Lactobacillus reuteri strain 117n (Tjmoutinho/Lactobacillus): Pyruvate metabolism
Organism: Limosilactobacillus reuteri
7 reactions and 14 genes.
The model file names no subsystems; reactions are grouped by the subsystem or pathway that their identifiers have in BiGG, VMH, KEGG or MetaCyc, so a group may be only a fragment of its pathway.

1. (R)-Lactate:ferricytochrome-c 2-oxidoreductase (rxn00146_c), EC 1.1.2.4
   2 Cytochrome c3+ + D-Lactate <=> Pyruvate + 2 H+ + 2 Cytochrome c2+  (cytosol)
   Genes: 1598_._328_._peg_._1184 or 1598_._328_._peg_._2057 or 1598_._328_._peg_._838 or 1598_._328_._peg_._864

2. (R)-Lactate:NAD+ oxidoreductase (rxn00500_c), EC 1.1.1.28
   NAD + D-Lactate <=> NADH + Pyruvate + H+  (cytosol)
   Genes: (1598_._328_._peg_._1184 or 1598_._328_._peg_._2057 or 1598_._328_._peg_._838 or 1598_._328_._peg_._864) or (1598_._328_._peg_._1184 or 1598_._328_._peg_._2057 or 1598_._328_._peg_._838 or 1598_._328_._peg_._864)

3. (S)-Lactate:ferricytochrome-c 2-oxidoreductase (rxn00145_c), EC 1.1.2.3
   2 Cytochrome c3+ + L-Lactate <=> Pyruvate + 2 H+ + 2 Cytochrome c2+  (cytosol)
   Genes: 1598_._328_._peg_._1017 or 1598_._328_._peg_._1700 or 1598_._328_._peg_._1734 or 1598_._328_._peg_._192 or 1598_._328_._peg_._336 or 1598_._328_._peg_._910

4. oxaloacetate carboxy-lyase (pyruvate-forming) (rxn00162_c), EC 1.1.1.38, 1.1.1.40, 4.1.1.112
   Oxaloacetate + H+ => CO2 + Pyruvate  (cytosol)
   Genes: 1598_._328_._peg_._1693

5. (S)-malate:NAD+ oxidoreductase (decarboxylating) (rxn00159_c), EC 1.1.1.38, 1.1.1.39
   NAD + L-Malate => NADH + CO2 + Pyruvate  (cytosol)
   Genes: 1598_._328_._peg_._2099

6. diphosphate:acetate phosphotransferase (rxn00230_c), EC 2.7.2.12
   PPi + Acetate <=> Phosphate + Acetylphosphate  (cytosol)
   Genes: 1598_._328_._peg_._1501

7. (S)-lactate acetaldehyde-lyase (formate-forming) (rxn00542_c), EC 4.1.2.36
   L-Lactate <=> Formate + Acetaldehyde  (cytosol)
   Genes: 1598_._328_._peg_._88

Genes: 1598_._328_._peg_._1184, 1598_._328_._peg_._2057, 1598_._328_._peg_._838, 1598_._328_._peg_._864, 1598_._328_._peg_._1693, 1598_._328_._peg_._1017, 1598_._328_._peg_._1700, 1598_._328_._peg_._1734, 1598_._328_._peg_._192, 1598_._328_._peg_._336, 1598_._328_._peg_._910, 1598_._328_._peg_._2099, 1598_._328_._peg_._1501, 1598_._328_._peg_._88